Model Exported from COBRA Toolbox (emilpaulitz/PCM): MetaCyc:L-ornithine biosynthesis I
Organism: an organism or community that the file does not name
13 reactions and 6 genes.

1. acetyl-CoA:L-glutamate N-acetyltransferase (R00259_EXP_1), EC 2.3.1.1
   [FA0705] CoA 2:0 [Acetyl coenzyme A] + Glutamate + H+, proton + 23.9241 prot_Q84JF4 -> N-Acetyl-L-glutamate + CoA  (chloroplast)
   Genes: At2g22910

2. acetyl-CoA:L-glutamate N-acetyltransferase (reversible) (R00259_REV_EXP_1), EC 2.3.1.1
   N-Acetyl-L-glutamate + CoA + 23.9241 prot_Q84JF4 -> [FA0705] CoA 2:0 [Acetyl coenzyme A] + Glutamate + H+, proton  (chloroplast)
   Genes: At2g22910

3. acetyl-CoA:L-glutamate N-acetyltransferase (R00259_EXP_2), EC 2.3.1.1
   [FA0705] CoA 2:0 [Acetyl coenzyme A] + Glutamate + H+, proton + 17.3483 prot_Q9ZUR7 -> N-Acetyl-L-glutamate + CoA  (chloroplast)
   Genes: At2g37500

4. acetyl-CoA:L-glutamate N-acetyltransferase (reversible) (R00259_REV_EXP_2), EC 2.3.1.1
   N-Acetyl-L-glutamate + CoA + 17.3483 prot_Q9ZUR7 -> [FA0705] CoA 2:0 [Acetyl coenzyme A] + Glutamate + H+, proton  (chloroplast)
   Genes: At2g37500

5. acetyl-CoA:L-glutamate N-acetyltransferase (R00259_EXP_3), EC 2.3.1.1
   [FA0705] CoA 2:0 [Acetyl coenzyme A] + Glutamate + H+, proton + 24.0011 prot_B5X4Z4 -> N-Acetyl-L-glutamate + CoA  (chloroplast)
   Genes: At4g37670

6. acetyl-CoA:L-glutamate N-acetyltransferase (reversible) (R00259_REV_EXP_3), EC 2.3.1.1
   N-Acetyl-L-glutamate + CoA + 24.0011 prot_B5X4Z4 -> [FA0705] CoA 2:0 [Acetyl coenzyme A] + Glutamate + H+, proton  (chloroplast)
   Genes: At4g37670

7. N2-Acetyl-L-ornithine:2-oxoglutarate aminotransferase (reversible) (R02283_REV), EC 2.6.1.11
   Glutamate + N-Acetyl-L-glutamate 5-semialdehyde + 7.2672 prot_G00061 -> alpha-Ketoglutarate, 2-Oxoglutarate + H+, proton + N-Acetylornithine  (chloroplast)
   Genes: ATws_4_1G73030

8. N2-Acetyl-L-ornithine:2-oxoglutarate aminotransferase (R02283), EC 2.6.1.11
   alpha-Ketoglutarate, 2-Oxoglutarate + H+, proton + N-Acetylornithine + 7.2672 prot_G00061 -> Glutamate + N-Acetyl-L-glutamate 5-semialdehyde  (chloroplast)
   Genes: ATws_4_1G73030

9. N-acetyl-L-glutamate-5-semialdehyde:NADP+ 5-oxidoreductase (phosphrylating) (R03443), EC 1.2.1.38
   NADP+ + Orthophosphate + H+, proton + N-Acetyl-L-glutamate 5-semialdehyde + 6.93603 prot_G00472 -> NADPH + N-Acetyl-L-glutamate 5-phosphate  (chloroplast)
   Genes: ATws_4_2G19800

10. ATP:N-acetyl-L-glutamate 5-phosphotransferase (reversible) (R02649_REV), EC 2.7.2.8
   Adenosine 5-diphosphate + N-Acetyl-L-glutamate 5-phosphate + 0.04492 prot_G00889 -> Adenosine 5-triphosphate + H+, proton + N-Acetyl-L-glutamate  (chloroplast)
   Genes: ATws_4_3G52680

11. ATP:N-acetyl-L-glutamate 5-phosphotransferase (R02649), EC 2.7.2.8
   Adenosine 5-triphosphate + H+, proton + N-Acetyl-L-glutamate + 0.04492 prot_G00889 -> Adenosine 5-diphosphate + N-Acetyl-L-glutamate 5-phosphate  (chloroplast)
   Genes: ATws_4_3G52680

12. N-acetyl-L-glutamate-5-semialdehyde:NADP+ 5-oxidoreductase (phosphrylating) (reversible) (R03443_REV), EC 1.2.1.38
   NADPH + N-Acetyl-L-glutamate 5-phosphate + 6.93603 prot_G00472 -> NADP+ + Orthophosphate + H+, proton + N-Acetyl-L-glutamate 5-semialdehyde  (chloroplast)
   Genes: ATws_4_2G19800

13. N2-acetyl-L-ornithine amidohydrolase (R00669), EC 3.5.1.14, 3.5.1.16
   H2O, water + N-Acetylornithine + 0.447296 prot_standard -> Acetate + L-Ornithine + H+, proton  (chloroplast)
   Note: Evidence and GPR from Uniprot or BRENDA

Genes: At2g22910, At2g37500, At4g37670, ATws_4_1G73030, ATws_4_3G52680, ATws_4_2G19800